Andres (Talon-Jost/SynCom): UDP-alpha-D-glucose biosynthesis I
Organism: an organism or community that the file does not name
6 reactions and 2 genes.

reaction | equation | compartment | EC | gene rule | PMID
rxn00213_c0: UTP:alpha-D-glucose-1-phosphate uridylyltransferase | UTP + Glucose-1-phosphate <-> PPi + UDP-glucose | cytosol | 2.7.7.64, 2.7.7.9 | gnl_DSMZ_unitig_0_quiver_consensus_3958141_3957332 | -
rxn00704_c0: alpha-D-Glucose 1-phosphate 1,6-phosphomutase | Glucose-1-phosphate <-> D-glucose-6-phosphate | cytosol | 5.4.2.2, 2.7.5.1 | gnl_DSMZ_unitig_0_quiver_consensus_6865532_6866815 | -
rxn00778_c0: D-Ribose 1,5-phosphomutase | Ribose 1-phosphate <-> ribose-5-phosphate | cytosol | 5.4.2.2, 2.7.5.1 | gnl_DSMZ_unitig_0_quiver_consensus_6865532_6866815 | -
rxn02379_c0: alpha-D-Hexose 1-phosphate 1,6-phosphomutase | alpha-D-Hexose 1-phosphate <-> alpha-D-Hexose 6-phosphate | cytosol | 5.4.2.2, 2.7.5.1 | gnl_DSMZ_unitig_0_quiver_consensus_6865532_6866815 | -
rxn12204_c0: alpha-D-glucose 1,6-phosphomutase | Glucose-1-phosphate <-> beta-D-Glucose 6-phosphate | cytosol | 5.4.2.2, 2.7.5.1 | gnl_DSMZ_unitig_0_quiver_consensus_6865532_6866815 | -
rxn15115_c0: D-Ribose 1,5-phosphomutase | Ribose 1-phosphate <-> alpha-D-Ribose 5-phosphate | cytosol | 5.4.2.2, 2.7.5.1 | gnl_DSMZ_unitig_0_quiver_consensus_6865532_6866815 | -